# RNA polymerase - Burkholderia plantarii PG1
KEGG pathway bgp03020
Organism: Burkholderia plantarii PG1 (Prokaryotes > Bacteria > Betaproteobacteria > Burkholderia)
Derived from the reference map by orthology, which does not show that the pathway is active here.
Class: Genetic Information Processing > Transcription

## Genes
rpoB (BGL_1c02450): DNA-directed RNA polymerase, beta subunit [K03043; EC 2.7.7.6]
rpoC (BGL_1c02460): DNA-directed RNA polymerase, beta' subunit [K03046; EC 2.7.7.6]
rpoA (BGL_1c02790): DNA-directed RNA polymerase, alpha subunit [K03040; EC 2.7.7.6]
rpoZ (BGL_1c08640): DNA-directed RNA polymerase, omega subunit [K03060; EC 2.7.7.6]
